Cardiolipin Biosynthesis CL(8:0/11:0/14:0/i-15:0) (SMP0226640)

Organism: Homo sapiens
Category: Metabolite Pathway / Metabolic

Description:
Cardiolipin (CL) is an important component of the inner mitochondrial membrane where it constitutes about 20% of the total lipid composition. It is essential for the optimal function of numerous enzymes that are involved in mitochondrial energy metabolism (Wikipedia). Cardiolipin biosynthesis occurs mainly in the mitochondria, but there also exists an alternative synthesis route for CDP-diacylglycerol that takes place in the endoplasmic reticulum. This second route may supplement this pathway. All membrane-localized enzymes are coloured dark green in the image. First, dihydroxyacetone phosphate (or glycerone phosphate) from glycolysis is used by the cytosolic enzyme glycerol-3-phosphate dehydrogenase [NAD(+)] to synthesize sn-glycerol 3-phosphate. Second, the mitochondrial outer membrane enzyme glycerol-3-phosphate acyltransferase esterifies an acyl-group to the sn-1 position of sn-glycerol 3-phosphate to form 1-acyl-sn-glycerol 3-phosphate (lysophosphatidic acid or LPA). Third, the enzyme 1-acyl-sn-glycerol-3-phosphate acyltransferase converts LPA into phosphatidic acid (PA or 1,2-diacyl-sn-glycerol 3-phosphate) by esterifying an acyl-group to the sn-2 position of the glycerol backbone. PA is then transferred to the inner mitochondrial membrane to continue cardiolipin synthesis. Fourth, magnesium-dependent phosphatidate cytidylyltransferase catalyzes the conversion of PA into CDP-diacylglycerol. Fifth, CDP-diacylglycerol--glycerol-3-phosphate 3-phosphatidyltransferase synthesizes phosphatidylglycerophosphate (PGP). Sixth, phosphatidylglycerophosphatase and protein-tyrosine phosphatase dephosphorylates PGP to form phosphatidylglycerol (PG). Last, cardiolipin synthase catalyzes the synthesis of cardiolipin by transferring a phosphatidyl group from a second CDP-diacylglycerol to PG. It requires a divalent metal cation cofactor.

Proteins:
Glycerol-3-phosphate dehydrogenase [NAD(+)], cytoplasmic (GPD1, P21695); 1-Acyl-sn-glycerol-3-phosphate acyltransferase epsilon (AGPAT5, Q9NUQ2); Phosphatidate cytidylyltransferase 2 (CDS2, O95674); CDP-diacylglycerol--glycerol-3-phosphate 3-phosphatidyltransferase, mitochondrial (PGS1, Q32NB8); Phosphatidylglycerophosphatase and protein-tyrosine phosphatase 1 (PTPMT1, Q8WUK0); Cardiolipin synthase (CRLS1, Q9UJA2); Glycerol-3-phosphate acyltransferase

Genes in the diagram:
GPAM

Metabolites:
Coenzyme A; Cytidine monophosphate; Cytidine triphosphate; Dihydroxyacetone phosphate; Glycerol 3-phosphate; Hydrogen Ion; LysoPA(8:0/0:0); NAD; NADH; Octanoyl-CoA; PG(16:0/16:0); Phosphate; Pyrophosphate; Undecanoyl-CoA; Water

Reactions among these elements:
1. Dihydroxyacetone phosphate + NADH => Glycerol 3-phosphate + NAD; enzyme: Glycerol-3-phosphate dehydrogenase [NAD(+)], cytoplasmic (GPD1)
2. Octanoyl-CoA + Glycerol 3-phosphate => Coenzyme A + LysoPA(8:0/0:0); enzyme: Glycerol-3-phosphate acyltransferase (GPAM)

References:
PMID 16678169, PMID 21173190, PMID 22409430, PMID 18238778, PMID 24549054, PMID 7772607, PMID 14702039, PMID 17974005